Exchange/demand reaction in Bacillus cereus VD148
Subsystem of AGORA2 Bacillus cereus VD148, a genome-scale metabolic model of Bacillus cereus VD148, version 2.01. It holds 204 reactions and 131 genes.

- ATP + Water → ADP + proton + hydrogenphosphate in the cytosol. Demand for ATP, Cytosolic, no gene assigned.
- → DNA replication in the cytosol. DNA replication, encoded by (IK3_RS00355 or WP_000435980.1) and IK3_RS25455 and IK3_RS04665 and IK3_RS09810 and (WP_000375175.1 or IK3_RS07315) and unknown gene and IK3_RS05990 and IK3_RS00375 and IK3_RS08410 and (IK3_RS00455 or IK3_RS16670 or WP_000982002.1 or WP_000981965.1) and IK3_RS25450 and (IK3_RS09040 or IK3_RS19880 or IK3_RS15910) and (WP_001286961.1 or WP_000520744.1 or IK3_RS08485) and (IK3_RS13965 or IK3_RS00370) and IK3_RS08305 and (WP_001282862.1 or IK3_RS00350) and IK3_RS09805 and IK3_RS04790 and IK3_RS00285 and (IK3_RS06135 or WP_000528230.1) and IK3_RS00245 and IK3_RS07310 and unknown gene.
- → Protein biosynthesis in the cytosol. Protein biosynthesis, encoded by IK3_RS27695 and IK3_RS27760 and (IK3_RS08315 or WP_000598797.1) and IK3_RS04875 and (IK3_RS05605 or IK3_RS16605) and IK3_RS27710 and IK3_RS00320 and IK3_RS27750 and IK3_RS04410 and IK3_RS00005 and (IK3_RS00210 or IK3_RS26310) and IK3_RS04870 and IK3_RS25385 and IK3_RS08360 and IK3_RS00475 and (IK3_RS05895 or IK3_RS06270) and IK3_RS08450 and IK3_RS08430 and (IK3_RS00075 or WP_000655436.1) and IK3_RS25390 and IK3_RS27840 and IK3_RS27780 and IK3_RS27730 and IK3_RS08020 and IK3_RS04880 and IK3_RS27755 and IK3_RS00380 and IK3_RS04815 and IK3_RS27720 and IK3_RS27785 and IK3_RS08610 and IK3_RS04810 and IK3_RS27650 and (IK3_RS15860 or IK3_RS04800) and IK3_RS27625 and IK3_RS27700 and IK3_RS25380 and IK3_RS27790 and IK3_RS27620 and IK3_RS27725 and unknown genes and IK3_RS05380 and IK3_RS27850 and IK3_RS27900 and IK3_RS27810 and IK3_RS27660 and IK3_RS05600 and IK3_RS05315 and IK3_RS05390 and IK3_RS27765 and IK3_RS27775 and IK3_RS27845 and (IK3_RS04385 or IK3_RS02375) and unknown gene and IK3_RS27770 and IK3_RS05995 and IK3_RS27715 and IK3_RS01165 and IK3_RS27665 and IK3_RS27745 and IK3_RS27795 and IK3_RS00450 and (IK3_RS01010 or IK3_RS16635) and IK3_RS05675 and IK3_RS08515 and IK3_RS00460 and IK3_RS03945 and IK3_RS27670 and IK3_RS27740 and IK3_RS27735 and (IK3_RS10985 or IK3_RS21555) and (IK3_RS16620 or IK3_RS08160) and IK3_RS27890 and IK3_RS27705 and IK3_RS06060 and IK3_RS27815.
- → RNA transcription in the cytosol. RNA transcription, encoded by IK3_RS27825 and IK3_RS08570 and IK3_RS27830 and (WP_000764067.1 or IK3_RS06140) and IK3_RS00510 and unknown genes and IK3_RS19750 and (IK3_RS08405 or WP_001146877.1) and IK3_RS08445 and (WP_000728890.1 or IK3_RS00385) and IK3_RS00515 and IK3_RS27655.
Boundary reactions, cytosol, leaves the system: 2-(Hydroxymethyl)phenol; 4-Hydroxy-benzyl alcohol; 5-deoxyribose; 5-Methylthio-D-ribose; S-Adenosyl-4-methylthio-2-oxobutanoate; Hydroquinone; Sodium; Biotin; 5-Deoxyadenosine; teichuronic acid (GlcA + GalNac, 45 repeating unit); [ThiS protein].
Boundary reactions, cytosol, both ways: 4,5-dihydroxy-2,3-pentanedione; Produced biomass; Peptidoglycan polymer (n-1 subunits); Sulfur; Thiocarboxy-[ThiS protein].
Boundary reactions, extracellular space, both ways: 2-Hydroxyphenylacetate; 2-Oxobutanoate; (3,4-dihydroxyphenyl)acetate; 3-Hydroxyphenylacetate; 4-Aminobutanoate; 5-Aminosalicylic Acid (Mesalamine); 5-Fluorouracil; 7-Aminoclonazepam; chenodeoxycholate; L-cysteate(1-); Tyr-194 of apo-glycogenin protein (primer for glycogen synthesis); Acetate; N-Acetyl-5-Aminosalicylic Acid; Acetoacetate; Acetaldehyde; N-acetyl-D-glucosamine; N-Acetylisoniazid; (R)-Acetoin; Adenosine; Adenosylcobalamin; L-alanine; L-alanyl-L-aspartate; L-alanyl-L-glutamine; L-alanyl-L-glutamate; L-alanylglycine; L-alanyl-L-histidine; L-alanyl-L-leucine; L-alanyl-L-threonine; 7-Amino Nitrozepam; Arbutin; L-arginine; Arsenobetaine; L-asparagine; arsenite; arsenate; L-aspartate; (R)-3-hydroxybutyrate; R R 2 3 Butanediol; Biotin; Butyrate; butanesulfonate; benzoate; Benzamide; calcium(2+); Cadmium; cellobiose; L-cysteinylglycine; Chloramphenicol; Choline; Cholate; Citrate; Chloride; Carbon dioxide; Co2+; crotonobetaine; Cu2+; L-cysteine; Clonazepam; deoxycholic acid; Dextrin; Gemcitabine; 2,2-Difluorodeoxyuridine; glycochenodeoxycholate; 2-deoxy-D-ribose; ethanesulfonate; Ethanol; 5-Fluorocytosine; Fe2+; Fe3+; Ferrichrome; Folate; Formate; D-Fructose; galactitol; D-Glucosamine; gamma-butyrobetaine; glycolaldehyde; glycocholate; D-glucose; D-gluconate; L-glutamine; L-glutamate; Glycine; Glycyl-L-asparagine; Glycyl-L-aspartate; glycine betaine; Glycerol; Glycerol 3-phosphate; Gly-Cys; Glycyl-L-glutamine; Glycyl-L-glutamate; glycogen, structure 2 (glycogenin-1,6-{7[1,4-Glc], 4[1,4-Glc]}); glycogen, structure 4 (glycogenin-1,6-{2[1,4-Glc], [1,4-Glc]}); glycogen, structure 5 (glycogenin-2[1,4-Glc]); Glycylleucine; Glycyl-L-methionine; Glycylphenylalanine; Glycylproline; Glycyl-L-tyrosine; proton; Water; Hydrogen sulfide; hexanesulfonate; Hg2+; L-histidine; Hypoxanthine; L-isoleucine; Isethionic acid; Isoniazid; potassium; Kestose (2 fru, 1 glc inulin-type fructo-oligosaccharide); Kestopentaose (4 fru, 1 glc inulin-type fructo-oligosaccharide); Kestotetraose (3 fru, 1 glc inulin-type fructo-oligosaccharide); D-lactate; L-lactate; L-leucine; L-lysine; Maltose; Maltohexaose; maltotriose; D-Mannose; methanol; D-Methionine; L-methionine; L-methionyl-L-alanine; L-methionine-R-sulfoxide; L-Methionine Sulfoxide; magnesium; Mn2+; D-Mannitol; Molybdate; 3-(n-Morpholino)Propanesulfonic Acid; Menaquinone 7; Menaquinone 8; methanesulfonate; Sodium; Nicotinate; Nitrosochloramphenicol; Ammonium; NMN; Nitrite; Nitrate; Nitrazepam, Benzalin, Neozepam; O2; Ornithine; Orotate; oxalate(2-); Lead; L-phenylalanine; Protoheme.
Boundary reactions, extracellular space, both ways: hydrogenphosphate; Pimelate; (R)-Pantothenate; Diphosphate; L-proline; Putrescine; Pyruvate; R406; R788 (Fostamatinib); D-ribose; Riboflavin; Salicin; D-glucitol; L-serine; sulfate; Spermidine; starch, structure 1 (1,6-{7[1,4-Glc], 4[1,4-Glc]}); starch, structure 2 (1,6-{2[1,4-Glc], [1,4-Glc]}); Succinate; Sucrose; sulfoacetate; Taurine; taurocholate; taurochenodeoxycholate; Taurodeoxycholic acid; Thiamin; L-threonine; Trehalose; L-tryptophan; L-tyrosine; uracil; L-valine; Xanthine; Zinc.

Genes: IK3_RS00355, WP_000435980.1, IK3_RS25455, IK3_RS04665, IK3_RS09810, WP_000375175.1, IK3_RS07315, IK3_RS05990, IK3_RS00375, IK3_RS08410, IK3_RS00455, IK3_RS16670, WP_000982002.1, WP_000981965.1, IK3_RS25450, IK3_RS09040, IK3_RS19880, IK3_RS15910, WP_001286961.1, WP_000520744.1, IK3_RS08485, IK3_RS13965, IK3_RS00370, IK3_RS08305, WP_001282862.1, IK3_RS00350, IK3_RS09805, IK3_RS04790, IK3_RS00285, IK3_RS06135, WP_000528230.1, IK3_RS00245, IK3_RS07310, IK3_RS27695, IK3_RS27760, IK3_RS08315, WP_000598797.1, IK3_RS04875, IK3_RS05605, IK3_RS16605, IK3_RS27710, IK3_RS00320, IK3_RS27750, IK3_RS04410, IK3_RS00005, IK3_RS00210, IK3_RS26310, IK3_RS04870, IK3_RS25385, IK3_RS08360, IK3_RS00475, IK3_RS05895, IK3_RS06270, IK3_RS08450, IK3_RS08430, IK3_RS00075, WP_000655436.1, IK3_RS25390, IK3_RS27840, IK3_RS27780, IK3_RS27730, IK3_RS08020, IK3_RS04880, IK3_RS27755, IK3_RS00380, IK3_RS04815, IK3_RS27720, IK3_RS27785, IK3_RS08610, IK3_RS04810, IK3_RS27650, IK3_RS15860, IK3_RS04800, IK3_RS27625, IK3_RS27700, IK3_RS25380, IK3_RS27790, IK3_RS27620, IK3_RS27725, IK3_RS05380, IK3_RS27850, IK3_RS27900, IK3_RS27810, IK3_RS27660, IK3_RS05600, IK3_RS05315, IK3_RS05390, IK3_RS27765, IK3_RS27775, IK3_RS27845, IK3_RS04385, IK3_RS02375, IK3_RS27770, IK3_RS05995, IK3_RS27715, IK3_RS01165, IK3_RS27665, IK3_RS27745, IK3_RS27795, IK3_RS00450, IK3_RS01010, IK3_RS16635, IK3_RS05675, IK3_RS08515, IK3_RS00460, IK3_RS03945, IK3_RS27670, IK3_RS27740, IK3_RS27735, IK3_RS10985, IK3_RS21555, IK3_RS16620, IK3_RS08160, IK3_RS27890, IK3_RS27705, IK3_RS06060, IK3_RS27815, IK3_RS27825, IK3_RS08570, IK3_RS27830, WP_000764067.1, IK3_RS06140, IK3_RS00510, IK3_RS19750, IK3_RS08405, WP_001146877.1, IK3_RS08445, WP_000728890.1, IK3_RS00385, IK3_RS00515, IK3_RS27655